CDP-6-deoxy-D-gulose biosynthesis in an organism or community that the file does not name
Subsystem of filtered-Reactions.tbl (DriesClose/Validation-PaRMMoSaHN), a genome-scale metabolic model of an organism or community that the file does not name. It holds 5 reactions and 2 genes.

reaction | equation | compartment | EC | gene rule | PMID
alpha-D-Glucose 1-phosphate 1,6-phosphomutase | Glucose-1-phosphate <=> D-glucose-6-phosphate | cytosol | 5.4.2.2, 2.7.5.1 | BCPNCO_02660 | -
D-Ribose 1,5-phosphomutase | Ribose 1-phosphate <=> ribose-5-phosphate | cytosol | 5.4.2.7, 2.7.5.6 | BCPNCO_02660 or BCPNCO_10615 | -
alpha-D-Hexose 1-phosphate 1,6-phosphomutase | alpha-D-Hexose 1-phosphate <=> alpha-D-Hexose 6-phosphate | cytosol | 5.4.2.2, 2.7.5.1 | BCPNCO_02660 | -
alpha-D-glucose 1,6-phosphomutase | Glucose-1-phosphate <=> beta-D-Glucose 6-phosphate | cytosol | 5.4.2.2, 2.7.5.1 | BCPNCO_02660 | -
D-Ribose 1,5-phosphomutase | Ribose 1-phosphate <=> alpha-D-Ribose 5-phosphate | cytosol | 5.4.2.7, 2.7.5.6 | BCPNCO_02660 or BCPNCO_10615 | -

Genes: BCPNCO_02660, BCPNCO_10615